One subsystem of 2702.164 (emmamglass/bacterialvaginosis_interactions), a genome-scale metabolic model of Gardnerella vaginalis: 3 reactions and 3 genes.
The model file names no subsystems; reactions are grouped by the subsystem or pathway that their identifiers have in BiGG, VMH, KEGG or MetaCyc, so a group may be only a fragment of its pathway.
Identifiers like gvg:HMPREF0421_20896 are KEGG genes, often of other species, which seem to stand in for this genome's matching genes.

- Pyruvate + H+ + 2-Oxobutyrate <-> CO2 + 2-Aceto-2-hydroxybutanoate in the cytosol. Acetolactate Synthase (EC 2.2.1.6), encoded by gvg:HMPREF0421_20896.
- 2 Pyruvate + H+ -> CO2 + (2S)-2-hydroxy-2-methyl-3-oxobutanoate in the cytosol. (S)-2-acetolactate pyruvate-lyase (carboxylating) (EC 2.2.1.6, 4.1.3.18), encoded by gvg:HMPREF0421_20896.
- Pyruvate + L-Valine <-> L-Alanine + 3-Methyl-2-oxobutanoate in the cytosol. Valine--Pyruvate Aminotransferase (EC 2.6.1.66), encoded by gvg:HMPREF0421_20798 or gvh:HMPREF9231_0108.

Genes: gvg:HMPREF0421_20896, gvg:HMPREF0421_20798, gvh:HMPREF9231_0108

Subsystem: Valine, leucine and isoleucine biosynthesis